One subsystem of iAL1080 - Vreelandella boliviensis LC1 genome-scale metabolic model (liandut/iAL1080_ModelQCer), a genome-scale metabolic model of Vreelandella boliviensis LC1: 3 reactions and 1 gene.
The model file names no subsystems; reactions are grouped by the subsystem or pathway that their identifiers have in BiGG, VMH, KEGG or MetaCyc, so a group may be only a fragment of its pathway.

- Trans 4 Hydroxy L proline ⇌ Cis 4 Hydroxy D proline in the cytosol. 4 hydroxyproline epimerase (EC 5.1.1.8), encoded by EHJ92680_1. MetaNetX MNXR154019.
- Cis 4 Hydroxy D proline + 2 Ferricytochrome c C42H52FeN8O6S2 → 1 pyrroline 4 hydroxy 2 carboxylate + 2 Ferrocytochrome c C42H53FeN8O6S2 + H+ in the cytosol. Cis 4 hydroxy D proline oxidase, no gene assigned. MetaNetX MNXR154016.
- 1 pyrroline 4 hydroxy 2 carboxylate + H2O + H+ → 2 5 Dioxopentanoate + Ammonium in the cytosol. 1 Pyrroline 4 hydroxy 2 carboxylate aminohydrolase  decyclizing, no gene assigned. MetaNetX MNXR153838.

Subsystem: Alternate Carbon and Nitrogen source, Hydroxy proline metabolism